Glycine, serine, alanine, and threonine metabolism in Acinetobacter baumannii AB0057
Subsystem of AGORA 1.03 Acinetobacter baumannii AB0057, a genome-scale metabolic model of Acinetobacter baumannii AB0057. It holds 22 reactions and 31 genes.

1. Aminoacetone:Oxygen Oxidoreductase (Deaminating) (Flavin-Containing), EC 1.4.3.21, 1.4.3.4, 1.4.3.6
   ammonioacetone + H2O + O2 → Hydrogen peroxide + methylglyoxal + Ammonium  (cytosol)
   Genes: g.1744.peg.1717

2. aspartate kinase, irreversible
   L-aspartate(1-) + ATP → 4-Phospho-L-aspartate + ADP  (cytosol)
   Genes: 480119.5.peg.1197

3. aspartate-semialdehyde dehydrogenase, EC 1.2.1.11
   L-Aspartate 4-semialdehyde + NADP+ + phosphate ⇌ 4-Phospho-L-aspartate + H+ + NADPH  (cytosol)
   Genes: 480119.5.peg.499

4. choline dehydrogenase, EC 1.1.1, 1.1.1.1
   Choline + NAD+ → betaine aldehyde + H+ + NADH  (cytosol)
   Genes: g.1744.peg.3655 or (g.1744.peg.1900 or g.1744.peg.1190 or g.1744.peg.2509 or g.1744.peg.3041)

5. betaine-aldehyde dehydrogenase, EC 1.2.1.8
   betaine aldehyde + H2O + NAD+ → glycine betaine + 2 H+ + NADH  (cytosol)
   Genes: g.1744.peg.3106

6. betaine-aldehyde dehydrogenase, EC 1.2.1.8
   betaine aldehyde + H2O + NADP+ → glycine betaine + 2 H+ + NADPH  (cytosol)
   Genes: g.1744.peg.3106

7. pro-D[c]:oxygen oxidoreductase (deaminating)
   O2 + D-proline → 1-pyrroline-2-carboxylate + Hydrogen peroxide + H+  (cytosol)
   Genes: g.1744.peg.203

8. glycerate dehydrogenase
   H+ + 3-hydroxypyruvate + NADH ⇌ D-glycerate + NAD+  (cytosol)
   Genes: g.1744.peg.1334 or g.1744.peg.1334 or g.1744.peg.1334

9. Glycerate dehydrogenase (NADP)
   H+ + 3-hydroxypyruvate + NADPH ⇌ D-glycerate + NADP+  (cytosol)
   Genes: g.1744.peg.1334 or g.1744.peg.1334

10. homoserine dehydrogenase (NADH)
   L-homoserine + NAD+ ⇌ L-Aspartate 4-semialdehyde + H+ + NADH  (cytosol)
   Genes: 480119.5.peg.1886 or 480119.5.peg.326

11. homoserine dehydrogenase (NADPH), EC 1.1.1.3
   L-homoserine + NADP+ ⇌ L-Aspartate 4-semialdehyde + H+ + NADPH  (cytosol)
   Genes: 480119.5.peg.1886 or 480119.5.peg.326

12. homoserine kinase, EC 2.7.1.39
   ATP + L-homoserine → ADP + H+ + O-phosphonato-L-homoserine(2-)  (cytosol)
   Genes: 480119.5.peg.3143 or 480119.5.peg.3551

13. Threonine Synthase, EC 4.2.3.1
   H2O + O-phosphonato-L-homoserine(2-) → phosphate + L-threonine  (cytosol)
   Genes: 480119.5.peg.325

14. L-Threonine Deaminase, EC 4.3.1.19
   L-threonine → 2-Oxobutanoate + Ammonium  (cytosol)
   Genes: 480119.5.peg.2175 or 480119.5.peg.2724 or 480119.5.peg.3160

15. 3-Phospho-D-glycerateNAD+ 2-oxidoreductase
   3-Phospho-D-glycerate + NAD+ ⇌ 3-phosphonatooxypyruvate(3-) + H+ + NADH  (cytosol)
   Genes: 480119.5.peg.3466

16. Phosphoserine Transaminase, EC 2.6.1.52
   3-phosphonatooxypyruvate(3-) + L-glutamate(1-) → 2-Oxoglutarate + O-Phospho-L-serine  (cytosol)
   Genes: 480119.5.peg.2921

17. Phosphoserine Phosphatase (L-Serine), EC 3.1.3.3
   H2O + O-Phospho-L-serine → phosphate + L-serine  (cytosol)
   Genes: 480119.5.peg.2835 or 480119.5.peg.3143 or 480119.5.peg.3355 or 480119.5.peg.3690 or 480119.5.peg.485

18. Glycine Hydroxymethyltransferase, Reversible, EC 2.1.2.1
   L-serine + 5,6,7,8-Tetrahydrofolate ⇌ Glycine + H2O + 5,10-Methylenetetrahydrofolate  (cytosol)
   Genes: 480119.5.peg.2575

19. glycine-cleavage complex, EC 1.4.4.2
   Glycine + H+ + Lipoylprotein → S-Aminomethyldihydrolipoylprotein + CO2  (cytosol)
   Genes: g.1744.peg.2465

20. glycine cleavage complex, EC 2.1.2.10
   S-Aminomethyldihydrolipoylprotein + 5,6,7,8-Tetrahydrofolate → Dihydrolipolprotein + 5,10-Methylenetetrahydrofolate + Ammonium  (cytosol)
   Genes: (unknown gene and g.1744.peg.187) or g.1744.peg.2783

21. glycine-cleavage complex, EC 1.8.1.4
   Dihydrolipolprotein + NAD+ → H+ + Lipoylprotein + NADH  (cytosol)
   Genes: g.1744.peg.2801 or (g.1744.peg.187 and g.1744.peg.2465) or unknown genes and g.1744.peg.187)

22. d_Serine deaminase, EC 4.3.1.18
   D-serine → Ammonium + pyruvate  (cytosol)
   Genes: g.1744.peg.977

Genes: g.1744.peg.1717, 480119.5.peg.499, 480119.5.peg.1197, g.1744.peg.3106, g.1744.peg.3655, g.1744.peg.1900, g.1744.peg.1190, g.1744.peg.2509, g.1744.peg.3041, g.1744.peg.203, g.1744.peg.2465, g.1744.peg.187, g.1744.peg.2783, g.1744.peg.2801, 480119.5.peg.2575, g.1744.peg.1334, 480119.5.peg.1886, 480119.5.peg.326, 480119.5.peg.3143, 480119.5.peg.3551, 480119.5.peg.3466, 480119.5.peg.2921, 480119.5.peg.2835, 480119.5.peg.3355, 480119.5.peg.3690, 480119.5.peg.485, g.1744.peg.977, 480119.5.peg.2175, 480119.5.peg.2724, 480119.5.peg.3160, 480119.5.peg.325